target_model_Cluster24_t1pks (kaist-sbml/gem): Starch and sucrose metabolism
Organism: an organism or community that the file does not name
7 reactions and 8 genes.

1. Dextrin 6-alpha-D-glucanohydrolase (R01791)
   H2O <=> oligoglycosylglucose + alpha-D-glucose  (cytoplasm)
   Genes: XNR_RS04715 or XNR_RS25000

2. sucrose alpha-glucohydrolase (R00802)
   Sucrose + H2O <=> alpha-D-glucose + beta-D-fructofuranose  (cytoplasm)
   Genes: XNR_RS03045 or XNR_RS03070

3. Sucrose 6-phosphate fructohydrolase (R03921)
   beta-D-fructofuranose + alpha-D-glucose 6-phosphate(2-) <=> sucrose 6(F)-phosphate(2-) + H2O  (cytoplasm)
   Genes: XNR_RS03045 or XNR_RS03070

4. protein-Npi-phospho-L-histidine:sugar phosphotransferase (R00811)
   Sucrose + Protein N(pi)-phospho-L-histidine <=> sucrose 6(F)-phosphate(2-) + a [protein]-L-histidine  (cytoplasm)
   Genes: XNR_RS01520 and XNR_RS11840

5. protein-N(pi)-phosphohistidine:maltose 6'-phosphotransferase (R04111)
   Maltose + Protein N(pi)-phospho-L-histidine <=> a [protein]-L-histidine + maltose 6'-phosphate(2-)  (cytoplasm)
   Genes: XNR_RS01520 and XNR_RS11840

6. rxn11965 (R02780)
   Protein N(pi)-phospho-L-histidine + Trehalose <=> a [protein]-L-histidine + alpha,alpha'-Trehalose 6-phosphate  (cytoplasm)
   Genes: XNR_RS01520 and XNR_RS11840

7. 1,4-(1,3;1,4)-beta-D-glucan 4-glucanohydrolase (R02886)
   H2O <=> cellulose + cellobiose  (cytoplasm)
   Genes: XNR_RS08660 or XNR_RS07040

Genes: XNR_RS04715, XNR_RS25000, XNR_RS01520, XNR_RS11840, XNR_RS08660, XNR_RS07040, XNR_RS03045, XNR_RS03070